Gut microbiome atlas model msp_0259, a genome-scale metabolic model of Coprococcus comes (metagenomic species pangenome msp_0259): subsystems with one or two reactions
The model file names no subsystems; reactions are grouped by the subsystem or pathway that their identifiers have in BiGG, VMH, KEGG or MetaCyc, so a group may be only a fragment of its pathway.

(aminomethyl)phosphonate degradation
- H2O + PPi -> 2 Phosphate + 2 H+ in the cytosol. Pyrophosphate phosphohydrolase (EC 3.6.1.1), no gene assigned.

nylon-6 oligomer degradation
- H2O + N-(6-Aminohexanoyl)-6-aminohexanoate <-> 2 Epsilcapramine in the cytosol. N-(6-Aminohexanoyl)-6-aminohexanoate amidohydrolase (EC 3.5.1.46), no gene assigned.

pyruvate fermentation to acetate and lactate I
- NAD + CoA + Pyruvate -> NADH + CO2 + Acetyl-CoA in the cytosol. pyruvate:NAD+ 2-oxidoreductase (CoA-acetylating) (EC 1.2.4.1, 1.8.1.4, 2.3.1.12, 1.2.1.51), no gene assigned.

superoxide radicals degradation
- 2 O2- -> O2 + H2O2 in the cytosol. Superoxide:superoxide oxidoreductase (EC 1.15.1.1), no gene assigned.

glucose and glucose-1-phosphate degradation
- H2O + Glucose-1-phosphate -> Phosphate + D-Glucose + H+ in the cytosol. D-Glucose-1-phosphate phosphohydrolase (EC 3.1.3.10), no gene assigned.

Carbon fixation pathways in prokaryotes
- Acetyl-CoA + Oxaloacetate -> (3S)-Citryl-CoA in the cytosol. (3S)-Citryl-CoA oxaloacetate-lyase (EC 4.1.3.34), no gene assigned.
- NADH + H+ + Fumarate -> NAD + Succinate in the cytosol. succinate:NAD+ oxidoreductase (EC 1.3.1.6), no gene assigned.

Synthesis and degradation of ketone bodies
- HMG-CoA <-> Acetyl-CoA + Acetoacetate in the cytosol. (S)-3-Hydroxy-3-methylglutaryl-CoA acetoacetate-lyase (EC 4.1.3.4), no gene assigned.
- Succinyl-CoA + Acetoacetate <-> Succinate + Acetoacetyl-CoA in the cytosol. Succinyl-CoA:3-oxo-acid CoA-transferase (EC 2.8.3.5), no gene assigned.

superpathway of chorismate metabolism
- H2O + GTP -> Formate + H+ + 7,8-Dihydroneopterin 3'-triphosphate in the cytosol. GTP 7,8-8,9-dihydrolase (EC 3.5.4.16), no gene assigned.

S-methyl-5-thio-alpha-D-ribose 1-phosphate degradation II
- MTTL + O-Acetyl-L-homoserine -> Acetate + L-Methionine + H+ in the cytosol. O-Acetyl-L-homoserine acetate-lyase (adding methanethiol) (EC 2.5.1.49, 4.2.99.10), no gene assigned.

glycerol degradation V
- Phosphoenolpyruvate + Glycerone -> Pyruvate + Glycerone-phosphate in the cytosol. Phosphoenolpyruvate:glycerone phosphotransferase (EC 2.7.1.121), no gene assigned.

Biotin metabolism
- PPi + Biotinyl-5-AMP -> ATP + H+ + BIOT in the cytosol. Biotin:CoA ligase (AMP-forming) (EC 6.2.1.11, 6.3.4.9, 6.3.4.10, 6.3.4.11, 6.3.4.15), no gene assigned.
- Biotinyl-5-AMP + Apo-[carboxylase] -> AMP + Holo-[carboxylase] in the cytosol. Biotinyl-5'-AMP:apo-[carboxylase] ligase (AMP-forming) (EC 6.3.4.9, 6.3.4.10, 6.3.4.11, 6.3.4.15), no gene assigned.

Tyrosine metabolism
- H2O + 3-Fumarylpyruvate -> Pyruvate + H+ + Fumarate in the cytosol. 3-Fumarylpyruvate acylhydrolase (EC 3.7.1.5), no gene assigned.
- NADH + H+ + 3,4-Dihydroxymandelaldehyde -> NAD + 3,4-Dihydroxyphenylethyleneglycol in the cytosol. 3,4-Dihydroxyphenylethyleneglycol:NAD+ oxidoreductase (EC 1.1.1.1), no gene assigned.

Fatty acid elongation
- CoA + 3-Oxohexanoyl-CoA -> Acetyl-CoA + Butyryl-CoA in the cytosol. Acetyl-CoA:acetyl-CoA C-acetyltransferase (EC 2.3.1.9, 2.3.1.16), no gene assigned.

succinoglycan biosynthesis
- UDP-galactose + Undecaprenylphosphate <-> UMP + alpha-D-Galactosyl-diphosphoundecaprenol in the cytosol. UDP galactose:undecaprenyl-phosphate galactose phosphotransferase (EC 2.7.8.6), no gene assigned.

L-idonate degradation
- NADH + H+ + 5-Dehydrogluconate -> NAD + GLCN in the cytosol. D-Gluconate:NAD+ 5-oxidoreductase (EC 1.1.1.69), no gene assigned.
- NADPH + H+ + 5-Dehydrogluconate -> NADP + GLCN in the cytosol. D-Gluconate:NADP+ 5-oxidoreductase (EC 1.1.1.69), no gene assigned.

sedoheptulose bisphosphate bypass
- ATP + Sedoheptulose7-phosphate -> ADP + Sedoheptulose 1,7-bisphosphate in the cytosol. ATP:Sedoheptulose 7-phosphate 1-phosphotransferase (EC 2.7.1.11), no gene assigned.

Benzoate degradation
- NADPH + H+ + Acetoacetyl-CoA -> NADP + (S)-3-Hydroxybutyryl-CoA in the cytosol. (S)-3-Hydroxybutanoyl-CoA:NADP+ oxidoreductase (EC 1.1.1.157), no gene assigned.
- H+ + 4-Carboxymuconolactone <-> CO2 + 3-oxoadipate-enol-lactone in the cytosol. 4-Carboxymuconolactone carboxy-lyase (EC 4.1.1.44), no gene assigned.

L-lysine biosynthesis I
- Pyruvate + L-Aspartate4-semialdehyde -> 2 H2O + H+ + Dihydrodipicolinate in the cytosol. L-Aspartate-4-semialdehyde hydro-lyase (adding pyruvate and (EC 4.2.1.52), no gene assigned.

Cyanoamino acid metabolism
- H2O + (R)-Amygdalin -> D-Glucose + (R)-Prunasin in the cytosol. amygdalin beta-glucosidase (EC 3.2.1.117), no gene assigned.
- H2O + (R)-Prunasin -> D-Glucose + Mandelonitrile in the cytosol. (R)-Prunasin beta-D-glucohydrolase (EC 3.2.1.118), no gene assigned.

Aminobenzoate degradation
- H2O + 4-Nitrophenyl phosphate -> Phosphate + H+ + PNP in the cytosol. 4-Nitrophenyl phosphate phosphohydrolase (EC 3.1.3.1, 3.1.3.2, 3.1.3.41), no gene assigned.

methylglyoxal degradation VI
- NADH + H+ + D-Lactaldehyde -> NAD + (R)-1,2-Propanediol in the cytosol. (R)-Propane-1,2-diol:NAD+ oxidoreductase (EC 1.1.1.77), no gene assigned.

L-cysteine degradation III
- HCN + Mercaptopyruvate <-> Pyruvate + H+ + Thiocyanate in the cytosol. 3-mercaptopyruvate:cyanide sulfurtransferase (EC 2.8.1.2), no gene assigned.

superpathway of seleno-compound metabolism
- O-Acetyl-L-serine + Selenide <-> Acetate + H+ + Selenocysteine in the cytosol. O3-Acetyl-L-serine acetate-lyase (adding hydrogen sulfide) (EC 2.5.1.47), no gene assigned.

lactose degradation II
- H2O + 3-Ketolactose -> beta-D-Glucose + 3-Keto-beta-D-galactose in the cytosol. 3-Ketolactose galactohydrolase (EC 3.2.1.23), no gene assigned.

Phenylpropanoid biosynthesis
- H2O + beta-D-Glucosyl-2-coumarinate -> D-Glucose + 2-Coumarinate in the cytosol. beta-D-Glucosyl-2-coumarinate glucohydrolase (EC 3.2.1.21), no gene assigned.
- S-Adenosyl-L-methionine + 5-Hydroxyferuloyl-CoA <-> S-Adenosyl-homocysteine + H+ + Sinapoyl-CoA in the cytosol. S-adenosyl-L-methionine:caffeoyl-CoA 3-O-methyltransferase (EC 2.1.1.104), no gene assigned.

poly(ribitol phosphate) wall teichoic acid biosynthesis I (B. subtilis)
- UDP-N-acetyl-D-mannosamine + Undecaprenyl diphospho N-acetyl-glucosamine <-> UDP + N-Acetyl-beta-D-mannosaminyl-1,4-N-acetyl-D- glucosaminyldiphosphoundecaprenol in the cytosol. UDP-N-acetyl-D-mannosamine:N-acetyl-beta-D- (EC 2.4.1.187), no gene assigned.

acetyl-CoA fermentation to butanoate II
- NADPH + H+ + Acetoacetyl-CoA -> NADP + 3-Hydroxybutanoyl-CoA in the cytosol. (S)-3-Hydroxybutanoyl-CoA:NADP+ oxidoreductase (EC 1.1.1.157), no gene assigned.

Butirosin and neomycin biosynthesis
- NADH + FMN + H+ -> NAD + FMNH2 in the cytosol. FMNH2:NAD+ oxidoreductase (EC 1.5.1.29), no gene assigned.
- NADPH + FMN + H+ -> NADP + FMNH2 in the cytosol. FMNH2:NADP+ oxidoreductase (EC 1.5.1.29), no gene assigned.

Limonene and pinene degradation
- H2O + NAD + Perillaldehyde -> NADH + 2 H+ + Perillic acid in the cytosol. Aldehyde:NAD+ oxidoreductase (EC 1.2.1.3), no gene assigned.

Biosynthesis of ansamycins
- ribose-5-phosphate + Aminofructose 6-phosphate -> Sedoheptulose7-phosphate + Iminoerythrose 4-phosphate in the cytosol. sedoheptulose-7-phosphate:D-glyceraldehyde-3-phosphate (EC 2.2.1.1), no gene assigned.

Biosynthesis of vancomycin group antibiotics
- FMN + (S)-4-Hydroxymandelate -> FMNH2 + 4-Hydroxybenzoylformate in the cytosol. rxn04482, no gene assigned.

Naphthalene degradation
- NADH + H+ + 1-Naphthaldehyde -> NAD + 1-Naphthalenemethanol in the cytosol. alcohol:NAD+ oxidoreductase (EC 1.1.1.1), no gene assigned.
- NADH + H+ + 2-Naphthaldehyde -> NAD + (2-Naphthyl)methanol in the cytosol. alcohol:NAD+ oxidoreductase (EC 1.1.1.1), no gene assigned.

Metabolism of xenobiotics by cytochrome P450
- NADP + 1,2-Dihydronaphthalene-1,2-diol -> NADPH + H+ + 1,2-Naphthalenediol in the cytosol. 1,2-Dihydronaphthalene-1,2-diol dehydrogenase (EC 1.3.1.20), no gene assigned.

glycine betaine biosynthesis IV (from glycine)
- S-Adenosyl-L-methionine + Sarcosine -> S-Adenosyl-homocysteine + H+ + Dimethylglycine in the cytosol. S-adenosyl-L-methionine:sarcosine N-methyltransferase (EC 2.1.1.156, 2.1.1.157), no gene assigned.
- S-Adenosyl-homocysteine + H+ + BET -> S-Adenosyl-L-methionine + Dimethylglycine in the cytosol. S-adenosyl-L-methionine:N,N-dimethylglycine N-methyltransferase (EC 2.1.1.157), no gene assigned.

kojibiose degradation
- Phosphate + H+ + 2-alpha-D-Glucosyl-D-glucose <-> D-Glucose + beta-D-Glucose 1-phosphate in the cytosol. 2-alpha-D-glucosyl-D-glucose:phosphate beta-D-glucosyltransferase (EC 2.4.1.230), no gene assigned.

S-adenosyl-L-methionine cycle I
- S-Ribosylhomocysteine -> Homocysteine + 4-5-dihydroxy-2-3-pentanedione in the cytosol. S-(5-deoxy-D-ribos-5-yl)-L-homocysteine homocysteine-lyase (EC 4.4.1.21), no gene assigned.

Ether lipid metabolism
- Acyl-CoA + 1-Alkyl-sn-glycero-3-phosphate -> CoA + 2-Acyl-1-alkyl-sn-glycero-3-phosphate in the cytosol. Acetyl-CoA:1-alkyl-sn-glycero-3-phosphate 2-O-acetyltransferase (EC 2.3.1.51), no gene assigned.

Penicillin and cephalosporin biosynthesis
- H2O + Penam -> H+ + Penicilloic acid in the cytosol. Penicillin hydrolase (EC 3.5.2.6), no gene assigned.

UREA CYCLE
- 2 ATP + NH3 + H2CO3 -> 2 ADP + Phosphate + H+ + Carbamoylphosphate in the cytosol. rxn07456 (EC 6.3.5.5), no gene assigned.

vancomycin resistance I
- H2O + Ala-Ala <-> 2 D-Alanine in the cytosol. D-Ala-D-Ala dipeptidase (EC 3.4.13.22, 3.4.17.14), no gene assigned.

Biosynthesis of unsaturated fatty acids
- NADPH + H+ + 3-Oxostearoyl-CoA -> NADP + 3-Hydroxystearoyl-CoA in the cytosol. rxn07573 (EC 1.1.1.-), no gene assigned.

enterobacterial common antigen biosynthesis
- UDP-N-acetylglucosamine + Undecaprenylphosphate <-> UMP + Undecaprenyl diphospho N-acetyl-glucosamine in the cytosol. UDP-N-acetylglucosamine:undecaprenylphosphate N-acetylglucosamine -1-phosphate transferase (EC 2.7.8.33), no gene assigned.

superpathway of cytosolic glycolysis (plants), pyruvate dehydrogenase and TCA cycle
- NAD + CoA + 2-Oxoglutarate -> NADH + CO2 + Succinyl-CoA in the cytosol. 2-Oxogluterate dehydrogenase (EC 1.2.4.2, 1.8.1.4, 2.3.1.61), no gene assigned.

superpathway of fatty acid biosynthesis II (plant)
- NADH + H+ + (2E)-Hexadecenoyl-[acp] -> NAD + Palmitoyl-ACP in the cytosol. enoyl-[acyl-carrier-protein] reductase (NADH) (n-C16:0) (EC 1.3.1.9), no gene assigned.

superpathway of branched chain amino acid biosynthesis
- NADPH + H+ + 2-Aceto-2-hydroxybutanoate -> NADP + 2,3-Dihydroxy-3-methylvalerate in the cytosol. ketol-acid reductoisomerase (2-Acetolactate) (EC 1.1.1.86), no gene assigned.

superpathway of methylglyoxal degradation
- D-Lactate + Ubiquinone-8 -> Pyruvate + Ubiquinol-8 in the cytosol. D-lactate dehydrogenase (EC 1.1.2.4), no gene assigned.

superpathway of phospholipid biosynthesis I (bacteria)
- Glycerol-3-phosphate + strcoa -> CoA + 1-octadecanoyl-sn-glycerol 3-phosphate in the cytosol. stearoyl-glycerol-3-phosphate O-acyltransferase (EC 2.3.1.15), no gene assigned.

fructoselysine and psicoselysine degradation
- ATP + fructoselysine -> ADP + Fructoselysine 6-phosphate in the cytosol. rxn11510 (EC 2.7.1.-), no gene assigned.

Flavone and flavonol biosynthesis
- H2O + Luteolin 7-O-[beta-D-glucuronosyl-(1->2)-beta-D-glucuronide]-4'-O-beta-D- glucuronide -> Glucuronate + Luteolin 7-O-beta-D-diglucuronide in the cytosol. beta-D-glucuronoside glucuronosohydrolase (EC 3.2.1.31), no gene assigned.

Drug metabolism - cytochrome P450
- H2O + Monoethylglycinexylidide <-> H+ + 2,6-DMA + N-Ethylglycine in the cytosol. Monoethylglycinexylidide amidohydrolase (EC 3.1.1.1), no gene assigned.

sulfide oxidation III (persulfide dioxygenase)
- H2O + O2 + S-Sulfanylglutathione -> GSH + Sulfite in the cytosol. S-sulfanylglutathione:oxygen oxidoreductase (EC 1.13.11.18), no gene assigned.

ketogluconate metabolism
- NADP + L-Sorbosonate <-> NADPH + H+ + 2,5-diketo-D-gluconate in the cytosol. 2-dehydro-L-idonate:NADP+ 5-oxidoreductase (EC 1.1.1.274), no gene assigned.

ATP biosynthesis
- ADP [cytosol] + Phosphate [cytosol] + 4 H+ [extracellularC] -> H2O [cytosol] + ATP [cytosol] + 3 H+ [cytosol]. ATP synthase (four protons for one ATP) (periplasm) (EC 3.6.3.14, 7.1.2.2), no gene assigned.

L-leucine degradation I
- ADP + Phosphate + Isovaleryl-CoA -> ATP + CoA + Isovaleric acid in the cytosol. 4-Methyl-2-oxopentanoate:NAD+ oxidoreductase (EC 1.2.1.25), no gene assigned.